# Steroid degradation - Halomonas sp. BDJS001
KEGG pathway habd00984
Organism: Halomonas sp. BDJS001 (Prokaryotes > Bacteria > other Gammaproteobacteria > Halomonas)
Genes are placed on KEGG's reference pathway by orthology. The organism may not use every step.
Class: Metabolism > Xenobiotics biodegradation and metabolism

Reactions:
3-[(3aS,4S,5R,7aS)-5-Hydroxy-7a-methyl-1-oxooctahydro-1H-inden-4-yl]-3-oxopropanoyl-CoA => Acetyl-CoA + (3aS,4S,5R,7aS)-5-Hydroxy-7a-methyl-1-oxooctahydro-1H-indene-4-carboxyl-CoA. 3-[(3aS,4S,5R,7aS)-5-Hydroxy-7a-methyl-1-oxooctahydro-1H-inden-4-yl]-3-oxopropanoyl-CoA + CoA <=> (3aS,4S,5R,7aS)-5-Hydroxy-7a-methyl-1-oxooctahydro-1H-indene-4-carboxyl-CoA + Acetyl-CoA (R13479, EC 2.3.1.16). Catalysed by acetyl-CoA acyltransferase: fadA (OM794_13495).
9-Carboxy-6-methyl-3,7-dioxononanoyl-CoA => Acetyl-CoA + 7-Carboxy-4-methyl-5-oxoheptanoyl-CoA. 9-Carboxy-6-methyl-3,7-dioxononanoyl-CoA + CoA <=> 7-Carboxy-4-methyl-5-oxoheptanoyl-CoA + Acetyl-CoA (R13483, EC 2.3.1.16). Catalysed by acetyl-CoA acyltransferase: fadA.
3,24-Dioxocholest-4-en-26-oyl-CoA => Propanoyl-CoA + 3-Oxochol-4-en-24-oyl-CoA. 3,24-Dioxocholest-4-en-26-oyl-CoA + CoA <=> 3-Oxochol-4-en-24-oyl-CoA + Propanoyl-CoA (R13467, EC 2.3.1.16). Catalysed by acetyl-CoA acyltransferase: fadA.
3,22-Dioxochol-4-en-24-oyl-CoA => Acetyl-CoA + 3-Oxopregnene-20-carboxyl-CoA. 3,22-Dioxochol-4-en-24-oyl-CoA + CoA <=> 3-Oxopregnene-20-carboxyl-CoA + Acetyl-CoA (R13471, EC 2.3.1.16). Catalysed by acetyl-CoA acyltransferase: fadA.
